Pathway: Quorum sensing - Streptococcus pyogenes HSC5 (serotype M14)
KEGG pathway spyh02024
Organism: Streptococcus pyogenes HSC5 (serotype M14) (Prokaryotes > Bacteria > Bacilli > Streptococcus)
Genes are placed on KEGG's reference pathway by orthology. The organism may not use every step.
Only part of this genome's gene assignments is listed here.
Class: Cellular Processes > Cellular community - prokaryotes

Quorum sensing (QS) is a regulatory system that allows bacteria to share information about cell density and adjust gene expression accordingly. All QS bacteria produce and release chemical signal molecules called autoinducers (AIs) that increase in concentration as a function of cell density. The most commonly studied AIs belong to one of the following three categories: acylated homoserine lactones, also referred to as AI-1, used by Gram-negative bacteria; peptide signals, used by Gram-positive bacteria; and AI-2, used by both Gram-negative and Gram-positive bacteria. QS can be divided into at least 4 steps: production of AIs by the bacterial cell; release of AIs, either actively or passively, into the surrounding environment; recognition of AIs by specific receptors; and leading to changes in gene regulation once they exceed a threshold concentration. The processes controlled by QS include virulence, competence, conjugation, antibiotic production, motility, sporulation, and biofilm formation.

Interactions and regulation (reference wiring, genes placed by orthology)
  L897_01175 [agrC]/L897_02165 [agrC] activates L897_01185 [agrA] by phosphorylation.
  L897_01185 [agrA] induces expression of L897_01185 [agrA] and L897_01175 [agrC]/L897_02165 [agrC].
  Oxygen activates L897_04685 [ciaH].
  L897_04685 [ciaH] activates L897_04690 [ciaR] by phosphorylation.
  L897_01185 [agrA] induces expression of L897_02105 [blpA]/L897_02175 [blpA] and L897_02170 [blpB].
  L897_06755 [luxS] is linked to R-THMF (relation type not given).
  L897_08660 [ropB] induces expression of L897_08645 [speB].

Genes
  L897_08645: streptopain [K01364; EC 3.4.22.10]
  L897_08495: anthranilate synthase component II [K01658; EC 4.1.3.27]
  L897_08540: peptide/nickel transport system ATP-binding protein [K02031]
  L897_08545: peptide/nickel transport system ATP-binding protein [K02032]
  L897_08530: peptide/nickel transport system permease protein [K02033]
  L897_08535: peptide/nickel transport system permease protein [K02034]
  L897_08525: peptide/nickel transport system substrate-binding protein [K02035]
  L897_07390: preprotein translocase subunit SecA [K03070; EC 7.4.2.8]
  secE (L897_08725): preprotein translocase subunit SecE [K03073]
  L897_02255: preprotein translocase subunit SecG [K03075]
  L897_00485: preprotein translocase subunit SecY [K03076]
  L897_04525: signal recognition particle subunit SRP54 [K03106; EC 3.6.5.4]
  L897_02575: fused signal recognition particle receptor [K03110]
  yajC (L897_08405): preprotein translocase subunit YajC [K03210]
  L897_01625: cytochrome oxidase biogenesis protein OxaA [K03217]
  L897_06755: S-ribosylhomocysteine lyase [K07173; EC 4.4.1.21]
  L897_01175: histidine kinase [K07706; EC 2.7.13.3]
  L897_02165: ATPase [K07706; EC 2.7.13.3]
  L897_01185: accessory gene regulator A [K07707]
  L897_01415: oligopeptide transport system ATP-binding protein [K10823]
  L897_00955: thiol-activated cytolysin [K11031]
  L897_04685: two-component system, OmpR family, sensor histidine kinase CiaH [K14982; EC 2.7.13.3]
  L897_04690: two-component system, OmpR family, response regulator CiaR [K14983]
  L897_01395: oligopeptide transport system substrate-binding protein [K15580]
  L897_01400: oligopeptide transport system permease protein [K15581]
  L897_01405: oligopeptide transport system permease protein [K15582]
  L897_01410: oligopeptide transport system ATP-binding protein [K15583]
  L897_00335: HTH-type transcriptional regulator, regulator for ComX [K20342]
  L897_02105: ABC transporter ATP-binding protein [K20344]
  L897_02175: peptide ABC transporter ATP-binding protein [K20344]
  L897_02170: membrane fusion protein, peptide pheromone/bacteriocin exporter [K20345]
  L897_02225: HTH-type transcriptional regulator, SHP2-responsive activator [K20373]
  L897_02395: HTH-type transcriptional regulator, SHP3-responsive repressor [K20374]
  L897_08660: HTH-type transcriptional regulator, pheromone-responsive regulator [K20375]
